Porphyrin and chlorophyll metabolism in Buchnera aphidicola subsp. Acyrthosiphon pisum (strain JF99)
Subsystem of Path2Models BMID000000142739, a genome-scale metabolic model of Buchnera aphidicola subsp. Acyrthosiphon pisum (strain JF99). It holds 10 reactions and 9 genes.
The model assigns no subsystems; reactions are grouped by the KEGG pathway of their KEGG reaction, so a group may be only a fragment of its pathway. Arrows are two-way because the pipeline did not curate directions.

1. protoheme IX farnesyltransferase, EC 2.5.1.-
   H2O + heme b + Farnesyl diphosphate <=> diphosphate(3-) + ferroheme o  (intracellular)
   Genes: CWS_02440 or MetaCyc_BU468_MONOMER

2. L-glutamate:tRNA(Glu) ligase (AMP-forming), EC 6.1.1.17, 6.1.1.24
   ATP + L-glutamate + tRNA(Glu) <=> diphosphate(3-) + AMP + L-glutamyl-tRNA(Glu)  (intracellular)
   Genes: CWS_00330 or MetaCyc_BU070_MONOMER

3. porphobilinogen:(4-[2-carboxyethyl]-3-[carboxymethyl]pyrrol-2-yl)methyltransferase (hydrolysing), EC 2.5.1.61, 4.2.1.24, 4.3.1.8
   H2O + 4 porphobilinogen(1-) <=> 4 NH4(+) + preuroporphyrinogen(8-)  (intracellular)
   Genes: CWS_03045

4. Hydroxymethylbilane hydro-lyase(cyclizing), EC 4.2.1.75
   H2O + uroporphyrinogen III(8-) <=> preuroporphyrinogen(8-)  (intracellular)
   Genes: CWS_03055

5. S-Adenosyl-L-methionine:uroporphyrin-III C-methyltransferase, EC 4.99.1.4
   H(+) + 2 H(+) + siroheme <=> Fe(2+) + sirohydrochlorin  (intracellular)
   Genes: CWS_02215

6. protoheme ferro-lyase (protoporphyrin-forming), EC 4.99.1.1
   2 H(+) + heme b <=> Fe(2+) + Protoporphyrin  (intracellular)
   Genes: MetaCyc_BU425_MONOMER

7. S-Adenosyl-L-methionine:uroporphyrin-III C-methyltransferase, EC 1.3.1.76, 2.1.1.107
   H(+) + NADH(2-) + sirohydrochlorin <=> NAD(+) + dihydrosirohydrochlorin  (intracellular)
   Genes: CWS_02215

8. S-adenosyl-L-methionine:uroporphyrin-III C-methyltransferase, EC 2.1.1.107
   H(+) + 2 S-adenosyl-L-homocysteine + dihydrosirohydrochlorin <=> 2 S-adenosyl-L-methionine + uroporphyrinogen III(8-)  (intracellular)
   Genes: CWS_02215

9. coproporphyrinogen-III:S-adenosyl-L-methionine oxidoreductase(decarboxylating), EC 1.3.99.22
   2 CO(2) + 2 5'-deoxyadenosine + protoporphyrinogen(2-) + 2 L-methionine zwitterion <=> 2 S-adenosyl-L-methionine + coproporphyrinogen III(4-)  (intracellular)
   Genes: CWS_02835

10. Coproporphyrinogen:oxygen oxidoreductase(decarboxylating), EC 1.3.3.3
   2 H(+) + dioxygen + coproporphyrinogen III(4-) <=> 2 CO(2) + 2 H2O + protoporphyrinogen(2-)  (intracellular)
   Genes: CWS_02835